Terpenoid backbone biosynthesis in Lachnoclostridium nov ERR1204062
Subsystem of AGORA2 Lachnoclostridium nov ERR1204062, a genome-scale metabolic model of Lachnoclostridium nov ERR1204062, version 2.01. It holds 14 reactions and 9 genes.
Reactions are grouped by the subsystem they have in other AGORA2 strains.

- Glyceraldehyde 3-phosphate + H+ + Pyruvate -> CO2 + 1-deoxy-D-xylulose 5-phosphate in the cytoplasm. 1-deoxy-D-xylulose 5-phosphate synthase (EC 4.1.3.37), encoded by ERR1204062.contigs.RAST.CDS.1533.
- 1-deoxy-D-xylulose 5-phosphate + H+ + NADPH <-> 2-C-methyl-D-erythritol 4-phosphate + NADP+ in the cytoplasm. 1-deoxy-D-xylulose reductoisomerase, reversible (EC 1.1.1.267), encoded by ERR1204062.contigs.RAST.CDS.2550.
- 2-C-methyl-D-erythritol 4-phosphate + CTP + H+ -> 4-(cytidine 5-diphospho)-2-C-methyl-D-erythritol + Diphosphate in the cytoplasm. 2-C-methyl-D-erythritol 4-phosphate cytidylyltransferase (EC 2.7.7.60), encoded by ERR1204062.contigs.RAST.CDS.1157.
- 4-(cytidine 5-diphospho)-2-C-methyl-D-erythritol + ATP -> 2-phospho-4-(cytidine 5-diphospho)-2-C-methyl-D-erythritol + ADP + H+ in the cytoplasm. 4-(cytidine 5-diphospho)-2-C-methyl-D-erythritol kinase (EC 2.7.1.148), encoded by ERR1204062.contigs.RAST.CDS.1944.
- 2-phospho-4-(cytidine 5-diphospho)-2-C-methyl-D-erythritol -> 2-C-methyl-D-erythritol 2,4-cyclodiphosphate + CMP in the cytoplasm. 2-C-methyl-D-erythritol 2,4-cyclodiphosphate synthase (EC 4.6.1.12), encoded by ERR1204062.contigs.RAST.CDS.3446.
- 2-C-methyl-D-erythritol 2,4-cyclodiphosphate + NADH -> 1-hydroxy-2-methyl-2-(E)-butenyl 4-diphosphate + H2O + NAD+ in the cytoplasm. 2C-methyl-D-erythritol 2,4 cyclodiphosphate dehydratase (EC 1.17.7.1), encoded by ERR1204062.contigs.RAST.CDS.2552.
- 1-hydroxy-2-methyl-2-(E)-butenyl 4-diphosphate + H+ + NADH -> Dimethylallyl diphosphate + H2O + NAD+ in the cytoplasm. 1-hydroxy-2-methyl-2-(E)-butenyl 4-diphosphate reductase (dmpp) (EC 1.17.1.2), encoded by ERR1204062.contigs.RAST.CDS.538 or ERR1204062.contigs.RAST.CDS.539.
- 1-hydroxy-2-methyl-2-(E)-butenyl 4-diphosphate + H+ + NADPH <-> Dimethylallyl diphosphate + H2O + NADP+ in the cytoplasm. 4-hydroxy-3-methylbut-2-enyl diphosphate reductase (NADP), reversible (EC 1.17.1.2), encoded by ERR1204062.contigs.RAST.CDS.538 or ERR1204062.contigs.RAST.CDS.539.
- 1-hydroxy-2-methyl-2-(E)-butenyl 4-diphosphate + H+ + NADH -> H2O + Isopentenyl diphosphate + NAD+ in the cytoplasm. 1-hydroxy-2-methyl-2-(E)-butenyl 4-diphosphate reductase (ipdp) (EC 1.17.1.2), encoded by ERR1204062.contigs.RAST.CDS.539 or ERR1204062.contigs.RAST.CDS.538.
- 2-trans,6-trans,10-trans-geranylgeranyl diphosphate(3-) + Isopentenyl diphosphate -> all-trans-Pentaprenyl diphosphate + Diphosphate in the cytoplasm. geranylgeranyltranstransferase (EC 2.5.1.81), encoded by ERR1204062.contigs.RAST.CDS.1419.
- Isopentenyl diphosphate + all-trans-Pentaprenyl diphosphate -> all-trans-Hexaprenyl diphosphate + Diphosphate in the cytoplasm. trans-pentaprenyltranstransferase (EC 2.5.1.90), encoded by ERR1204062.contigs.RAST.CDS.1419.
- all-trans-Hexaprenyl diphosphate + Isopentenyl diphosphate -> all-trans-Heptaprenyl diphosphate + Diphosphate in the cytoplasm. trans-hexaprenyltranstransferase (EC 2.5.1.30), encoded by unknown gene and ERR1204062.contigs.RAST.CDS.1419.
- all-trans-Heptaprenyl diphosphate + Isopentenyl diphosphate -> all-trans-Octaprenyl diphosphate + Diphosphate in the cytoplasm. all-trans-Heptaprenyltransferase (EC 2.5.1.90), no gene assigned.
- 1-hydroxy-2-methyl-2-(E)-butenyl 4-diphosphate + H+ + NADPH -> H2O + Isopentenyl diphosphate + NADP+ in the cytoplasm. isopentenyl-diphosphateNAD(P)+ oxidoreductase (EC 1.17.1.2), encoded by ERR1204062.contigs.RAST.CDS.539 or ERR1204062.contigs.RAST.CDS.538.